Penicillin and cephalosporin biosynthesis in Arcobacter butzleri (strain RM4018)
Subsystem of Path2Models BMID000000140660, a genome-scale metabolic model of Arcobacter butzleri (strain RM4018). It holds 1 reaction and 1 gene.
The model assigns no subsystems; reactions are grouped by the KEGG pathway of their KEGG reaction, so a group may be only a fragment of its pathway. Arrows are two-way because the pipeline did not curate directions.

- H2O + penicillin <=> penicilloic acid in the intracellular. Penicillin hydrolase (EC 3.5.2.6), encoded by blaOXA. KEGG R06363.